Generated by homology with MetaCyc database (JunGeng/Microbiota-D3): coenzyme A biosynthesis I (prokaryotic)
Organism: Streptococcus thermophilus JIM 8232
3 reactions and 2 genes.

- (R)-4'-phosphopantothenate + CTP + L-cysteine -> CMP + diphosphate + H+ + (R)-4'-phosphopantothenoyl-L-cysteine in the system. phosphopantothenoylcysteine synthetase (EC 6.3.2.5), encoded by coaC.
- H+ + (R)-4'-phosphopantothenoyl-L-cysteine -> CO2 + 4'-phosphopantetheine in the system. phosphopantothenoylcysteine decarboxylase;4'-phosphopantothenoylcysteine decarboxylase (EC 4.1.1.36), encoded by coaC.
- ATP + 4'-phosphopantetheine + H+ -> 3'-dephospho-CoA + diphosphate in the system. 4'-phosphopantetheine adenylyltransferase;pantetheine-phosphate adenylyltransferase;4'-phosphopantotheine adenylyltransferase (EC 2.7.7.3), encoded by WP_014621910.1.